Organism: Rattus norvegicus
Category: Metabolic

## Description
A triglyceride (TG, triacylglycerol, TAG, or triacylglyceride) is an ester derived from glycerol and three fatty acids. Triglycerides are the main constituents of body fat in humans and other animals, as well as vegetable fat. They are also present in the blood to enable the bidirectional transference of adipose fat and blood glucose from the liver, and are a major component of human skin oils (Wikipedia). De novo biosynthesis of triglycerides is also known as the phosphatidic acid pathway, and it is mainly associated with the liver and adipose tissue. All membrane-localized enzymes are coloured dark green in the image. First, dihydroxyacetone phosphate (or glycerone phosphate) from glycolysis is used by the cytosolic enzyme glycerol-3-phosphate dehydrogenase [NAD(+)] to synthesize sn-glycerol 3-phosphate. Second, the mitochondrial outer membrane enzyme glycerol-3-phosphate acyltransferase esterifies an acyl-group to the sn-1 position of sn-glycerol 3-phosphate to form 1-acyl-sn-glycerol 3-phosphate (lysophosphatidic acid or LPA). The next three steps are localized to the endoplasmic reticulum membrane. The enzyme 1-acyl-sn-glycerol-3-phosphate acyltransferase converts LPA into phosphatidic acid (1,2-diacyl-sn-glycerol 3-phosphate) by esterifying an acyl-group to the sn-2 position of the glycerol backbone. Next, magnesium-dependent phosphatidate phosphatase catalyzes the conversion of phosphatidic acid into diacylglycerol. Last, the enzyme diacylglycerol O-acyltransferase synthesizes triacylglycerol from diacylglycerol and a fatty acyl-CoA.

## Reactions and transport
1. NADH + Dihydroxyacetone phosphate + Hydrogen Ion => NAD + Glycerol 3-phosphate; enzyme: Glycerol-3-phosphate dehydrogenase [NAD(+)], cytoplasmic (Gpd1l)
2. Stearoyl-CoA + Glycerol 3-phosphate => Coenzyme A + LPA(18:0/0:0); enzyme: Glycerol-3-phosphate acyltransferase 2, mitochondrial (Gpat2)
3. Transport: LPA(18:0/0:0) [Mitochondrial Outer Membrane] => LPA(18:0/0:0) [Endoplasmic Reticulum Membrane]
4. Clupanodonoyl-CoA + LPA(18:0/0:0) => Coenzyme A + PA(18:0/22:5(7Z,10Z,13Z,16Z,19Z)); enzyme: 1-acylglycerol-3-phosphate O-acyltransferase 1
5. PA(18:0/22:5(7Z,10Z,13Z,16Z,19Z)) + Water => Phosphate + DG(18:0/22:5(7Z,10Z,13Z,16Z,19Z)/0:0); enzyme: Lipin 2
6. Docosahexaenoyl-CoA + DG(18:0/22:5(7Z,10Z,13Z,16Z,19Z)/0:0) => Coenzyme A + TG(18:0/22:5(7Z,10Z,13Z,16Z,19Z)/22:6(4Z,7Z,10Z,13Z,16Z,19Z)); enzyme: Diacylglycerol O-acyltransferase (Dgat1)

## Linked pathways
Glycolysis via Dihydroxyacetone phosphate

## Proteins
Glycerol-3-phosphate dehydrogenase [NAD(+)] (Gpd1l, D3ZAP9); Glycerol-3-phosphate acyltransferase 2, mitochondrial (Gpat2, D3ZI76); 1-acylglycerol-3-phosphate O-acyltransferase 1; Lipin 2; Diacylglycerol O-acyltransferase 1 (Dgat1, Q9ERM3)

## Metabolites
Clupanodonoyl-CoA; Coenzyme A; DG(18:0/22:5(7Z,10Z,13Z,16Z,19Z)/0:0); Dihydroxyacetone phosphate; Docosahexaenoyl-CoA; Glycerol 3-phosphate; Hydrogen Ion; LPA(18:0/0:0); NAD; NADH; PA(18:0/22:5(7Z,10Z,13Z,16Z,19Z)); Phosphate; Stearoyl-CoA; TG(18:0/22:5(7Z,10Z,13Z,16Z,19Z)/22:6(4Z,7Z,10Z,13Z,16Z,19Z)); Water

Pathway: De Novo Triacylglycerol Biosynthesis TG(18:0/22:5(7Z,10Z,13Z,16Z,19Z)/22:6(4Z,7Z,10Z,13Z,16Z,19Z)) (SMP0090109, PW091129)